# Microbial metabolism in diverse environments - Bipolaris sorokiniana (part 2 of 2)
KEGG pathway bsc01120
Organism: Bipolaris sorokiniana (Eukaryotes > Fungi > Ascomycetes > Dothideomycetes)
Derived from the reference map by orthology, which does not show that the pathway is active here.

Further reactions
- (S)-4-Amino-5-oxopentanoate <=> 5-Aminolevulinate. 5-Aminolevulinate <=> (S)-4-Amino-5-oxopentanoate (R02272, EC 5.4.3.8). Catalysed by glutamate-1-semialdehyde 2,1-aminomutase: COCSADRAFT_137683, COCSADRAFT_201910.
- 5-Aminolevulinate <=> Porphobilinogen. 2 5-Aminolevulinate <=> Porphobilinogen + 2 H2O (R00036, EC 4.2.1.24). Catalysed by porphobilinogen synthase: COCSADRAFT_173082.
- Porphobilinogen <=> Hydroxymethylbilane. 4 Porphobilinogen + H2O <=> Hydroxymethylbilane + 4 Ammonia (R00084, EC 2.5.1.61). Catalysed by hydroxymethylbilane synthase: COCSADRAFT_87725.
- Uroporphyrinogen III <=> Precorrin 2. 2 S-Adenosyl-L-methionine + Uroporphyrinogen III <=> 2 S-Adenosyl-L-homocysteine + Precorrin 2 (R03194, EC 2.1.1.107). Catalysed by uroporphyrin-III C-methyltransferase: COCSADRAFT_305745.
- Precorrin 2 <=> Sirohydrochlorin. Precorrin 2 + NAD+ <=> Sirohydrochlorin + NADH + H+ (R03947, EC 1.3.1.76). Catalysed by precorrin-2 dehydrogenase / sirohydrochlorin ferrochelatase: COCSADRAFT_38220.
- Isocitrate <=> Glyoxylate. Isocitrate <=> Succinate + Glyoxylate (R00479, EC 4.1.3.1). Catalysed by isocitrate/methylisocitrate lyase: COCSADRAFT_186198, COCSADRAFT_32717.
- Isocitrate <=> 2-Oxoglutarate. Isocitrate + NAD+ <=> 2-Oxoglutarate + CO2 + NADH + H+ (R00709, EC 1.1.1.41). Catalysed by isocitrate dehydrogenase (NAD+): COCSADRAFT_173465, COCSADRAFT_38420.
- 3-Phospho-D-glycerate <=> 3-Phosphonooxypyruvate. 3-Phospho-D-glycerate + NAD+ <=> 3-Phosphonooxypyruvate + NADH + H+ (R01513, EC 1.1.1.95). Catalysed by D-3-phosphoglycerate dehydrogenase / 2-oxoglutarate reductase: COCSADRAFT_142735, COCSADRAFT_197463.
- D-Fructose 6-phosphate <=> D-Erythrose 4-phosphate. D-Fructose 6-phosphate + Orthophosphate <=> Acetyl phosphate + D-Erythrose 4-phosphate + H2O (R00761, EC 4.1.2.22). Catalysed by xylulose-5-phosphate/fructose-6-phosphate phosphoketolase: COCSADRAFT_138253, COCSADRAFT_87209.
- D-Ribose 5-phosphate <=> 5-Phospho-alpha-D-ribose 1-diphosphate. ATP + D-Ribose 5-phosphate <=> AMP + 5-Phospho-alpha-D-ribose 1-diphosphate (R01049, EC 2.7.6.1). Catalysed by ribose-phosphate pyrophosphokinase: COCSADRAFT_167009, COCSADRAFT_38355, COCSADRAFT_77679.
- L-Pipecolate <=> (S)-2,3,4,5-Tetrahydropyridine-2-carboxylate. L-Pipecolate + Oxygen <=> (S)-2,3,4,5-Tetrahydropyridine-2-carboxylate + Hydrogen peroxide (R02204, EC 1.5.3.7). Catalysed by sarcosine oxidase / L-pipecolate oxidase: COCSADRAFT_124224, COCSADRAFT_164338, COCSADRAFT_167804, COCSADRAFT_39750.
- Hydrogen sulfide + O-Acetyl-L-serine <=> Acetate + L-Cysteine. O-Acetyl-L-serine + Hydrogen sulfide <=> L-Cysteine + Acetate (R00897, EC 2.5.1.47). Catalysed by cysteine synthase: COCSADRAFT_82256, COCSADRAFT_82716; O-acetylhomoserine/O-acetylserine sulfhydrylase: COCSADRAFT_348605, COCSADRAFT_41275.
- L-Serine <=> 5,10-Methylenetetrahydromethanopterin. L-Serine + 5,6,7,8-Tetrahydromethanopterin <=> 5,10-Methylenetetrahydromethanopterin + Glycine + H2O (R09099, EC 2.1.2.1). Catalysed by glycine hydroxymethyltransferase: COCSADRAFT_33708, COCSADRAFT_35117.
- 2-Phospho-D-glycerate <=> 3-Phospho-D-glycerate (R01518, EC 5.4.2.12). Catalysed by 2,3-bisphosphoglycerate-independent phosphoglycerate mutase: COCSADRAFT_33605.
- alpha-D-Glucose 6-phosphate <=> beta-D-Fructose 6-phosphate (R02740, EC 5.3.1.9). Catalysed by glucose-6-phosphate isomerase: COCSADRAFT_36190.
- Phenylacetic acid <=> 2-Hydroxyphenylacetate. Phenylacetic acid + [Reduced NADPH---hemoprotein reductase] + Oxygen <=> 2-Hydroxyphenylacetate + [Oxidized NADPH---hemoprotein reductase] + H2O (R05487, EC 1.14.14.54). Catalysed by phenylacetate 2-hydroxylase: COCSADRAFT_148288, COCSADRAFT_148767.
- Homogentisate <=> 4-Maleylacetoacetate. Homogentisate + Oxygen <=> 4-Maleylacetoacetate (R02519, EC 1.13.11.5). Catalysed by homogentisate 1,2-dioxygenase: COCSADRAFT_119584, COCSADRAFT_202103, COCSADRAFT_41925.
- 2,5-Dihydroxybenzoate <=> Maleylpyruvate. 2,5-Dihydroxybenzoate + Oxygen <=> Maleylpyruvate (R02656, EC 1.13.11.4). Catalysed by gentisate 1,2-dioxygenase: COCSADRAFT_190195.
- 3-Fumarylpyruvate <=> Fumarate + Pyruvate. 3-Fumarylpyruvate + H2O <=> Fumarate + Pyruvate (R01085, EC 3.7.1.5). Catalysed by acylpyruvate hydrolase: COCSADRAFT_38133.
- Benzoate <=> 4-Hydroxybenzoate. Benzoate + [Reduced NADPH---hemoprotein reductase] + Oxygen <=> 4-Hydroxybenzoate + [Oxidized NADPH---hemoprotein reductase] + H2O (R01295, EC 1.14.14.92). Catalysed by benzoate 4-monooxygenase: COCSADRAFT_120080.
- 4-Hydroxybenzoate <=> Phenol. 4-Hydroxybenzoate <=> Phenol + CO2 (R01238, EC 4.1.1.61). Catalysed by flavin prenyltransferase: COCSADRAFT_199437.
- Formate <=> CO2. Formate + NAD+ <=> H+ + CO2 + NADH (R00519, EC 1.17.1.9). Catalysed by formate dehydrogenase: COCSADRAFT_102003.
- Formaldehyde <=> S-(Hydroxymethyl)glutathione. Glutathione + Formaldehyde <=> S-(Hydroxymethyl)glutathione (R06982, EC 4.4.1.22). Catalysed by S-(hydroxymethyl)glutathione synthase: COCSADRAFT_36926.
- S-(Hydroxymethyl)glutathione <=> S-Formylglutathione. S-(Hydroxymethyl)glutathione + NAD+ <=> S-Formylglutathione + NADH + H+ (R06983, EC 1.1.1.284). Catalysed by S-(hydroxymethyl)glutathione dehydrogenase / alcohol dehydrogenase: COCSADRAFT_128373.
- S-Formylglutathione <=> Formate. S-Formylglutathione + H2O <=> Formate + Glutathione (R00527, EC 3.1.2.12). Catalysed by S-formylglutathione hydrolase: COCSADRAFT_86276.
- 5-Methyltetrahydrofolate <=> 5,10-Methylenetetrahydrofolate. 5-Methyltetrahydrofolate + NADP+ <=> 5,10-Methylenetetrahydrofolate + NADPH + H+ (R01224, EC 1.5.1.53). Catalysed by methylenetetrahydrofolate reductase (NADPH): COCSADRAFT_136346, COCSADRAFT_140784.
- D-Gluconic acid <=> 6-Phospho-D-gluconate. ATP + D-Gluconic acid <=> ADP + 6-Phospho-D-gluconate (R01737, EC 2.7.1.12). Catalysed by gluconokinase: COCSADRAFT_204393.
- 2-Dehydro-3-deoxy-D-gluconate <=> (4S)-4,6-Dihydroxy-2,5-dioxohexanoate. 2-Dehydro-3-deoxy-D-gluconate + NAD+ <=> (4S)-4,6-Dihydroxy-2,5-dioxohexanoate + NADH + H+ (R01542, EC 1.1.1.127). Catalysed by 2-dehydro-3-deoxy-D-gluconate 5-dehydrogenase: COCSADRAFT_32052.
- L-Aspartate 4-semialdehyde <=> (2S,4S)-4-Hydroxy-2,3,4,5-tetrahydrodipicolinate. L-Aspartate 4-semialdehyde + Pyruvate <=> (2S,4S)-4-Hydroxy-2,3,4,5-tetrahydrodipicolinate + H2O (R10147, EC 4.3.3.7). Catalysed by 4-hydroxy-tetrahydrodipicolinate synthase: COCSADRAFT_36266.
- Xanthine <=> Urate. Xanthine + NAD+ + H2O <=> Urate + NADH + H+ (R02103, EC 1.17.1.4). Catalysed by xanthine dehydrogenase/oxidase: COCSADRAFT_105648, COCSADRAFT_172265.
- Urate <=> 5-Hydroxyisourate. Urate + Oxygen + H2O <=> 5-Hydroxyisourate + Hydrogen peroxide (R02106, EC 1.7.3.3). Catalysed by urate oxidase: COCSADRAFT_124032.
- 5-Hydroxyisourate <=> 5-Hydroxy-2-oxo-4-ureido-2,5-dihydro-1H-imidazole-5-carboxylate. 5-Hydroxyisourate + H2O <=> 5-Hydroxy-2-oxo-4-ureido-2,5-dihydro-1H-imidazole-5-carboxylate (R06601, EC 3.5.2.17). Catalysed by 5-hydroxyisourate hydrolase: COCSADRAFT_167000.
- (S)-Allantoin <=> Allantoate. (S)-Allantoin + H2O <=> Allantoate (R02425, EC 3.5.2.5). Catalysed by allantoinase: COCSADRAFT_171747.
- Allantoate <=> (S)-Ureidoglycolate + Urea. Allantoate + H2O <=> (S)-Ureidoglycolate + Urea (R02422, EC 3.5.3.4). Catalysed by allantoicase: COCSADRAFT_113354.
- Urea <=> HCO3- + Ammonia. Urea + 2 H2O <=> HCO3- + 2 Ammonia (R13420, EC 3.5.1.5). Catalysed by urease: COCSADRAFT_164437.
- Ammonia <=> L-Glutamine. ATP + L-Glutamate + Ammonia <=> ADP + Orthophosphate + L-Glutamine (R00253, EC 6.3.1.2). Catalysed by glutamine synthetase: COCSADRAFT_249815, COCSADRAFT_31828.
- 1,3,7-Trimethyluric acid <=> 3,6,8-Trimethylallantoin. 1,3,7-Trimethyluric acid + Oxygen + 2 H2O <=> 3,6,8-Trimethylallantoin + CO2 + Hydrogen peroxide (R07981, EC 1.7.3.3). Catalysed by urate oxidase: COCSADRAFT_124032.
- Acrylic acid <=> Acrylamide. Acrylic acid + Ammonia <=> Acrylamide + H2O (R05551, EC 3.5.1.4). Catalysed by amidase: COCSADRAFT_103661, COCSADRAFT_118602, COCSADRAFT_152204, COCSADRAFT_156497, COCSADRAFT_171597, COCSADRAFT_185645, COCSADRAFT_197371, COCSADRAFT_334685, COCSADRAFT_34082, COCSADRAFT_358030, COCSADRAFT_40335.
- Sulfate <=> Adenylyl sulfate. ADP + Sulfate <=> Orthophosphate + Adenylyl sulfate (R00530, EC 2.7.7.5). Catalysed by sulfate adenylyltransferase (ADP) / ATP adenylyltransferase: COCSADRAFT_170179.
- 3'-Phosphoadenylyl sulfate <=> Adenylyl sulfate. 3'-Phosphoadenylyl sulfate + H2O <=> Adenylyl sulfate + Orthophosphate (R00508, EC 3.1.3.7). Catalysed by 3'(2'), 5'-bisphosphate nucleotidase: COCSADRAFT_223755, COCSADRAFT_33061.
- Sulfite <=> Sulfate. Sulfite + Oxygen + H2O <=> Sulfate + Hydrogen peroxide (R00533, EC 1.8.3.1). Catalysed by sulfite oxidase: COCSADRAFT_117756, COCSADRAFT_168623, COCSADRAFT_39942.
- O-Succinyl-L-homoserine + Hydrogen sulfide <=> L-Homocysteine + Succinate (R01288, EC 2.5.1.48). Catalysed by cystathionine gamma-synthase: COCSADRAFT_33618.
- Hydrogen sulfide <=> S-Sulfanylglutathione. Hydrogen sulfide + Glutathione + Quinone <=> S-Sulfanylglutathione + Hydroquinone (R11929, EC 1.8.5.8). Catalysed by eukaryotic sulfide quinone oxidoreductase: COCSADRAFT_158390, COCSADRAFT_346259.
- Methanol <=> Formaldehyde. Methanol + Oxygen <=> Formaldehyde + Hydrogen peroxide (R00608, EC 1.1.3.13). Catalysed by alcohol oxidase: COCSADRAFT_188647, COCSADRAFT_88742.
- Nitric oxide <=> Nitrous oxide. 2 Nitric oxide + NADH + H+ <=> Nitrous oxide + NAD+ + H2O (R02492, EC 1.7.1.14). Catalysed by fungal nitric oxide reductase: COCSADRAFT_355241.
- Nitric oxide <=> Nitrous oxide. 2 Nitric oxide + NADPH + H+ <=> Nitrous oxide + NADP+ + H2O (R09446, EC 1.7.1.14). Catalysed by fungal nitric oxide reductase: COCSADRAFT_355241.
- Nitric oxide <=> Nitrous oxide. Nitric oxide + Azide <=> Nitrous oxide + Nitrogen (R09808, EC 1.7.1.14). Catalysed by fungal nitric oxide reductase: COCSADRAFT_355241.
- Nitric oxide <=> Nitrous oxide. Nitric oxide + Ammonia <=> Nitrous oxide + H2O (R09809, EC 1.7.1.14). Catalysed by fungal nitric oxide reductase: COCSADRAFT_355241.
- Thiosulfate <=> Sulfite. Thiosulfate + Cyanide ion <=> Sulfite + Thiocyanate (R01931, EC 2.8.1.1). Catalysed by thiosulfate/3-mercaptopyruvate sulfurtransferase: COCSADRAFT_35677.
- D-Glucose 1-phosphate <=> UDP-glucose. UTP + D-Glucose 1-phosphate <=> Diphosphate + UDP-glucose (R00289, EC 2.7.7.9). Catalysed by UTP--glucose-1-phosphate uridylyltransferase: COCSADRAFT_36632.
- O-Phospho-L-serine <=> L-Serine. O-Phospho-L-serine + H2O <=> L-Serine + Orthophosphate (R00582, EC 3.1.3.3). Catalysed by phosphoserine phosphatase: COCSADRAFT_40316.
- Ethanol <=> Acetaldehyde. Ethanol + NADP+ <=> Acetaldehyde + NADPH + H+ (R00746, EC 1.1.1.2). Catalysed by alcohol dehydrogenase (NADP+): COCSADRAFT_166068, COCSADRAFT_37699, COCSADRAFT_37834.
- Ethanol <=> Acetaldehyde. Ethanol + NAD+ <=> Acetaldehyde + NADH + H+ (R00754, EC 1.1.1.1). Catalysed by S-(hydroxymethyl)glutathione dehydrogenase / alcohol dehydrogenase: COCSADRAFT_128373; alcohol dehydrogenase, propanol-preferring: COCSADRAFT_102345, COCSADRAFT_105805, COCSADRAFT_169041, COCSADRAFT_31931, COCSADRAFT_341489, COCSADRAFT_91429.
- D-Fructose <=> D-Fructose 1-phosphate. ATP + D-Fructose <=> ADP + D-Fructose 1-phosphate (R00866, EC 2.7.1.3). Catalysed by ketohexokinase: COCSADRAFT_87238.
- D-Fructose 1-phosphate <=> Glycerone phosphate. D-Fructose 1-phosphate <=> Glycerone phosphate + D-Glyceraldehyde (R02568, EC 4.1.2.13). Catalysed by fructose-bisphosphate aldolase, class II: COCSADRAFT_35847, COCSADRAFT_36944, COCSADRAFT_39837.
- alpha-D-Glucose <=> beta-D-Glucose (R01602, EC 5.1.3.3). Catalysed by aldose 1-epimerase: COCSADRAFT_108310, COCSADRAFT_39790, COCSADRAFT_79220.
- D-Glucono-1,5-lactone <=> D-Gluconic acid. D-Glucono-1,5-lactone + H2O <=> D-Gluconic acid (R01519, EC 3.1.1.17). Catalysed by gluconolactonase: COCSADRAFT_36639, COCSADRAFT_36796, COCSADRAFT_37253.
- beta-D-Glucose <=> beta-D-Glucose 6-phosphate. ATP + beta-D-Glucose <=> ADP + beta-D-Glucose 6-phosphate (R01600, EC 2.7.1.1). Catalysed by hexokinase: COCSADRAFT_123900, COCSADRAFT_130382, COCSADRAFT_328020.
- alpha-D-Glucose <=> alpha-D-Glucose 6-phosphate. ATP + alpha-D-Glucose <=> ADP + alpha-D-Glucose 6-phosphate (R01786, EC 2.7.1.1). Catalysed by hexokinase: COCSADRAFT_123900, COCSADRAFT_130382, COCSADRAFT_328020.
- D-Glucose 1-phosphate <=> alpha-D-Glucose 6-phosphate (R00959, EC 5.4.2.2). Catalysed by phosphoglucomutase: COCSADRAFT_124799, COCSADRAFT_35048.
- myo-Inositol <=> 2,4,6/3,5-Pentahydroxycyclohexanone. myo-Inositol + NAD+ <=> 2,4,6/3,5-Pentahydroxycyclohexanone + NADH + H+ (R01183, EC 1.1.1.18). Catalysed by myo-inositol 2-dehydrogenase / D-chiro-inositol 1-dehydrogenase: COCSADRAFT_78822.
- Benzoyl phosphate <=> Benzoate. Benzoyl phosphate + H2O <=> Benzoate + Orthophosphate (R01421, EC 3.6.1.7). Catalysed by acylphosphatase: COCSADRAFT_179578.
- Pyridoxine <=> Pyridoxal. Pyridoxine + NADP+ <=> Pyridoxal + NADPH + H+ (R01708, EC 1.1.1.65). Catalysed by pyridoxine 4-dehydrogenase: COCSADRAFT_39381.
- Pyridoxamine <=> Pyridoxal. Pyridoxamine + H2O + Oxygen <=> Pyridoxal + Ammonia + Hydrogen peroxide (R01710, EC 1.4.3.5). Catalysed by pyridoxamine 5'-phosphate oxidase: COCSADRAFT_32631, COCSADRAFT_78636.
- Pyridoxine <=> Pyridoxal. Pyridoxine + Oxygen <=> Pyridoxal + Hydrogen peroxide (R01711, EC 1.4.3.5). Catalysed by pyridoxamine 5'-phosphate oxidase: COCSADRAFT_32631, COCSADRAFT_78636.
- L-Homoserine <=> O-Phospho-L-homoserine. ATP + L-Homoserine <=> ADP + O-Phospho-L-homoserine (R01771, EC 2.7.1.39). Catalysed by homoserine kinase: COCSADRAFT_32410.
- O-Phospho-L-homoserine <=> L-Threonine. O-Phospho-L-homoserine + H2O <=> L-Threonine + Orthophosphate (R01466, EC 4.2.3.1). Catalysed by threonine synthase: COCSADRAFT_96761.
- L-Threonine <=> Glycine. L-Threonine <=> Glycine + Acetaldehyde (R00751, EC 4.1.2.48). Catalysed by threonine aldolase: COCSADRAFT_100100, COCSADRAFT_344444, COCSADRAFT_37745.
- L-Homoserine <=> L-Aspartate 4-semialdehyde. L-Homoserine + NAD+ <=> L-Aspartate 4-semialdehyde + NADH + H+ (R01773, EC 1.1.1.3). Catalysed by homoserine dehydrogenase: COCSADRAFT_163369.
- L-Homoserine <=> L-Aspartate 4-semialdehyde. L-Homoserine + NADP+ <=> L-Aspartate 4-semialdehyde + NADPH + H+ (R01775, EC 1.1.1.3). Catalysed by homoserine dehydrogenase: COCSADRAFT_163369.
- L-Homoserine <=> O-Succinyl-L-homoserine. Succinyl-CoA + L-Homoserine <=> CoA + O-Succinyl-L-homoserine (R01777, EC 2.3.1.46). Catalysed by homoserine O-acetyltransferase/O-succinyltransferase: COCSADRAFT_37317.
- Pectin <=> Pectate. Pectin + n H2O <=> n Methanol + Pectate (R02362, EC 3.1.1.11). Catalysed by pectinesterase: COCSADRAFT_222953, COCSADRAFT_36181.
- Pectate <=> Digalacturonate. Pectate + H2O <=> Digalacturonate + Pectate (R02360, EC 3.2.1.15). Catalysed by polygalacturonase: COCSADRAFT_199037, COCSADRAFT_202699.
- Digalacturonate <=> D-Galacturonate. Digalacturonate + H2O <=> 2 D-Galacturonate (R07413, EC 3.2.1.67). Catalysed by galacturan 1,4-alpha-galacturonidase: COCSADRAFT_210197, COCSADRAFT_356026.
- Pectate <=> 4-(4-Deoxy-alpha-D-gluc-4-enuronosyl)-D-galacturonate. Pectate <=> 4-(4-Deoxy-alpha-D-gluc-4-enuronosyl)-D-galacturonate + Pectate (R02361, EC 4.2.2.2). Catalysed by pectate lyase: COCSADRAFT_106936, COCSADRAFT_164043, COCSADRAFT_272567; pectate lyase: COCSADRAFT_104236, COCSADRAFT_117043, COCSADRAFT_149498, COCSADRAFT_342003, COCSADRAFT_39072.
- (S)-Lactate <=> Pyruvate. (S)-Lactate + NAD+ <=> Pyruvate + NADH + H+ (R00703, EC 1.1.1.27). Catalysed by L-lactate dehydrogenase: COCSADRAFT_173504, COCSADRAFT_30982.
- L-Rhamnofuranose <=> L-Rhamnono-1,4-lactone. L-Rhamnofuranose + NAD+ <=> L-Rhamnono-1,4-lactone + NADH + H+ (R03942, EC 1.1.1.173). Catalysed by L-rhamnose 1-dehydrogenase: COCSADRAFT_40878.
- L-Rhamnono-1,4-lactone <=> L-Rhamnonate. L-Rhamnono-1,4-lactone + H2O <=> L-Rhamnonate (R03772, EC 3.1.1.65). Catalysed by L-rhamnono-1,4-lactonase: COCSADRAFT_253042.
- 2-Dehydro-3-deoxy-L-rhamnonate <=> (S)-Lactaldehyde. 2-Dehydro-3-deoxy-L-rhamnonate <=> (S)-Lactaldehyde + Pyruvate (R02261, EC 4.1.2.53). Catalysed by 2-keto-3-deoxy-L-rhamnonate aldolase: COCSADRAFT_37501.
- 3-Hydroxyphenylacetate <=> Homogentisate. 3-Hydroxyphenylacetate + Oxygen + NADPH + H+ <=> Homogentisate + NADP+ + H2O (R02517, EC 1.14.13.63). Catalysed by 3-hydroxyphenylacetate 6-hydroxylase: COCSADRAFT_214700.
- epsilon-Caprolactone <=> 6-Hydroxyhexanoic acid. epsilon-Caprolactone + H2O <=> 6-Hydroxyhexanoic acid (R03751, EC 3.1.1.17). Catalysed by gluconolactonase: COCSADRAFT_36639, COCSADRAFT_36796, COCSADRAFT_37253.
- 6-Hydroxyhexanoic acid <=> Adipate semialdehyde. 6-Hydroxyhexanoic acid + NADP+ <=> Adipate semialdehyde + NADPH + H+ (R05231, EC 1.1.1.2). Catalysed by alcohol dehydrogenase (NADP+): COCSADRAFT_166068, COCSADRAFT_37699, COCSADRAFT_37834.
- D-Allose 6-phosphate <=> D-Allulose 6-phosphate (R09030, EC 5.3.1.6). Catalysed by ribose 5-phosphate isomerase B: COCSADRAFT_359344.
- 3-Hydroxy-3-(4-methylpent-3-en-1-yl)glutaryl-CoA <=> 7-Methyl-3-oxo-6-octenoyl-CoA. 3-Hydroxy-3-(4-methylpent-3-en-1-yl)glutaryl-CoA <=> 7-Methyl-3-oxo-6-octenoyl-CoA + Acetate (R08090, EC 4.1.3.4). Catalysed by hydroxymethylglutaryl-CoA lyase: COCSADRAFT_177087.
- O-Phospho-L-serine <=> 3-Phosphonooxypyruvate. O-Phospho-L-serine + 2-Oxoglutarate <=> 3-Phosphonooxypyruvate + L-Glutamate (R04173, EC 2.6.1.52). Catalysed by phosphoserine aminotransferase: COCSADRAFT_257183.
- Parathion <=> Paraoxon. Parathion + [Reduced NADPH---hemoprotein reductase] + Oxygen <=> Paraoxon + [Oxidized NADPH---hemoprotein reductase] + Sulfur + H2O (R05259, EC 1.14.14.1). Catalysed by cytochrome P450 / NADPH-cytochrome P450 reductase: COCSADRAFT_204412, COCSADRAFT_343176, COCSADRAFT_352953, COCSADRAFT_76344.
- Chloroacetaldehyde <=> Chloroacetic acid. Chloroacetaldehyde + NAD+ + H2O <=> Chloroacetic acid + NADH + H+ (R05286, EC 1.2.1.3). Catalysed by aldehyde dehydrogenase (NAD+): COCSADRAFT_116875, COCSADRAFT_131194, COCSADRAFT_157857, COCSADRAFT_159481, COCSADRAFT_159504, COCSADRAFT_176750, COCSADRAFT_183174, COCSADRAFT_23003, COCSADRAFT_28936, COCSADRAFT_30293.
- trans-3-Chloro-2-propene-1-ol <=> trans-3-Chloroallyl aldehyde. trans-3-Chloro-2-propene-1-ol + NAD+ <=> trans-3-Chloroallyl aldehyde + NADH + H+ (R05233, EC 1.1.1.1). Catalysed by S-(hydroxymethyl)glutathione dehydrogenase / alcohol dehydrogenase: COCSADRAFT_128373; alcohol dehydrogenase, propanol-preferring: COCSADRAFT_102345, COCSADRAFT_105805, COCSADRAFT_169041, COCSADRAFT_31931, COCSADRAFT_341489, COCSADRAFT_91429.
- trans-3-Chloroallyl aldehyde <=> trans-3-Chloroacrylic acid. trans-3-Chloroallyl aldehyde + H2O <=> trans-3-Chloroacrylic acid + 2 H+ (R05237, EC 1.2.1.3). Catalysed by aldehyde dehydrogenase (NAD+): COCSADRAFT_116875, COCSADRAFT_131194, COCSADRAFT_157857, COCSADRAFT_159481, COCSADRAFT_159504, COCSADRAFT_176750, COCSADRAFT_183174, COCSADRAFT_23003, COCSADRAFT_28936, COCSADRAFT_30293.
- cis-3-Chloro-2-propene-1-ol <=> cis-3-Chloroallyl aldehyde. cis-3-Chloro-2-propene-1-ol + NAD+ <=> cis-3-Chloroallyl aldehyde + NADH + H+ (R05234, EC 1.1.1.1). Catalysed by S-(hydroxymethyl)glutathione dehydrogenase / alcohol dehydrogenase: COCSADRAFT_128373; alcohol dehydrogenase, propanol-preferring: COCSADRAFT_102345, COCSADRAFT_105805, COCSADRAFT_169041, COCSADRAFT_31931, COCSADRAFT_341489, COCSADRAFT_91429.
- cis-3-Chloroallyl aldehyde <=> cis-3-Chloroacrylic acid. cis-3-Chloroallyl aldehyde + H2O <=> cis-3-Chloroacrylic acid + 2 H+ (R05238, EC 1.2.1.3). Catalysed by aldehyde dehydrogenase (NAD+): COCSADRAFT_116875, COCSADRAFT_131194, COCSADRAFT_157857, COCSADRAFT_159481, COCSADRAFT_159504, COCSADRAFT_176750, COCSADRAFT_183174, COCSADRAFT_23003, COCSADRAFT_28936, COCSADRAFT_30293.
- 1-Hydroxymethylnaphthalene <=> 1-Naphthaldehyde. 1-Hydroxymethylnaphthalene + NAD+ <=> 1-Naphthaldehyde + NADH + H+ (R06917, EC 1.1.1.1). Catalysed by S-(hydroxymethyl)glutathione dehydrogenase / alcohol dehydrogenase: COCSADRAFT_128373; alcohol dehydrogenase, propanol-preferring: COCSADRAFT_102345, COCSADRAFT_105805, COCSADRAFT_169041, COCSADRAFT_31931, COCSADRAFT_341489, COCSADRAFT_91429.
- (2-Naphthyl)methanol <=> 2-Naphthaldehyde. (2-Naphthyl)methanol + NAD+ <=> 2-Naphthaldehyde + NADH + H+ (R06927, EC 1.1.1.1). Catalysed by S-(hydroxymethyl)glutathione dehydrogenase / alcohol dehydrogenase: COCSADRAFT_128373; alcohol dehydrogenase, propanol-preferring: COCSADRAFT_102345, COCSADRAFT_105805, COCSADRAFT_169041, COCSADRAFT_31931, COCSADRAFT_341489, COCSADRAFT_91429.
- 2-Phenylacetamide <=> Phenylacetic acid. 2-Phenylacetamide + H2O <=> Phenylacetic acid + Ammonia (R02540, EC 3.5.1.4). Catalysed by amidase: COCSADRAFT_103661, COCSADRAFT_118602, COCSADRAFT_152204, COCSADRAFT_156497, COCSADRAFT_171597, COCSADRAFT_185645, COCSADRAFT_197371, COCSADRAFT_334685, COCSADRAFT_34082, COCSADRAFT_358030, COCSADRAFT_40335.
- Phenylacetonitrile <=> Phenylacetic acid. Phenylacetonitrile + 2 H2O <=> Phenylacetic acid + Ammonia (R07855, EC 3.5.5.1). Catalysed by nitrilase: COCSADRAFT_185997, COCSADRAFT_33012, COCSADRAFT_37338, COCSADRAFT_41693.
- Benzonitrile <=> Benzoate. Benzonitrile + 2 H2O <=> Benzoate + Ammonia (R05591, EC 3.5.5.1). Catalysed by nitrilase: COCSADRAFT_185997, COCSADRAFT_33012, COCSADRAFT_37338, COCSADRAFT_41693.
- Benzamide <=> Benzoate. Benzamide + H2O <=> Benzoate + Ammonia (R05590, EC 3.5.1.4). Catalysed by amidase: COCSADRAFT_103661, COCSADRAFT_118602, COCSADRAFT_152204, COCSADRAFT_156497, COCSADRAFT_171597, COCSADRAFT_185645, COCSADRAFT_197371, COCSADRAFT_334685, COCSADRAFT_34082, COCSADRAFT_358030, COCSADRAFT_40335.
- 1D-chiro-Inositol <=> 1-Keto-D-chiro-inositol. 1D-chiro-Inositol + NAD+ <=> 1-Keto-D-chiro-inositol + NADH + H+ (R09951, EC 1.1.1.369). Catalysed by myo-inositol 2-dehydrogenase / D-chiro-inositol 1-dehydrogenase: COCSADRAFT_78822.
- L-Rhamnose <=> L-Rhamnono-1,4-lactone. L-Rhamnose + NADP+ <=> L-Rhamnono-1,4-lactone + NADPH + H+ (R10788, EC 1.1.1.377, 1.1.1.378). Catalysed by L-rhamnose 1-dehydrogenase: COCSADRAFT_40878.
- L-Rhamnose <=> L-Rhamnono-1,4-lactone. L-Rhamnose + NAD+ <=> L-Rhamnono-1,4-lactone + NADH + H+ (R10995, EC 1.1.1.378). Catalysed by L-rhamnose 1-dehydrogenase: COCSADRAFT_40878.
- Guanidine <=> Carboxyguanidine. ATP + Guanidine + HCO3- <=> ADP + Orthophosphate + Carboxyguanidine (R13626, EC 6.3.4.26). Catalysed by urea/guanidine carboxylase: COCSADRAFT_193941, COCSADRAFT_91374.

Other genes on the map
- COCSADRAFT_34053: hypothetical protein [K01796; EC 5.1.99.4]

Modules complete in this genome
- Formaldehyde assimilation, xylulose monophosphate pathway (M00344)
- Pentose phosphate pathway (Pentose phosphate cycle) (M00004)
- Pentose phosphate pathway, oxidative phase, glucose-6P => ribulose-5P (M00006)
- Pentose phosphate pathway, non-oxidative phase, fructose-6P => ribose-5P (M00007)
- Assimilatory sulfate reduction, sulfate => H2S (M00176)
- Galacturonate degradation, fungi, galacturonate => glycerol (M00630)
- Assimilatory nitrate reduction, nitrate => ammonia (M00531)
